One subsystem of 1735.14 (emmamglass/ProbioticsAndWomensHealth), a genome-scale metabolic model of Holdemanella biformis: 21 reactions and 3 genes.
The model file names no subsystems; reactions are grouped by the subsystem or pathway that their identifiers have in BiGG, VMH, KEGG or MetaCyc, so a group may be only a fragment of its pathway.
Gene identifiers with a prefix, such as bfr:BF1290, appear to be sequence matches in KEGG and can belong to other species.

- Chloral hydrate + NADH + H+ <-> Trichloroethanol + H2O + NAD in the cytosol. Trichloroethanol:NAD+ oxidoreductase (EC 1.1.1.1), encoded by bfr:BF1290.
- 1,2-Dihydronaphthalene-1,2-diol + NADP -> 1,2-Naphthalenediol + NADPH + H+ in the cytosol. 1,2-Dihydronaphthalene-1,2-diol dehydrogenase (EC 1.3.1.20), encoded by pta:HPL003_12505.
- 2,3-Epoxyaflatoxin B1 + GSH <-> Aflatoxin B1exo-8,9-epoxide-GSH in the cytosol. glutathione-S-transferase (EC 2.5.1.18), encoded by sas:SAS0873.
- 2,2-Dichlorooxirane + GSH <-> 2-(S-Glutathionyl)acetyl chloride + H+ + Cl- in the cytosol. 1,1-Dichloroethylene-Epoxide:Glutathione S-(Chloroepoxyethyl)Transferase [2-(S-Glutathionyl)Acetyl-Chloride-Forming] (EC 2.5.1.18), encoded by sas:SAS0873.
- TCE + GSH <-> DCVG + H+ + Cl- in the cytosol. Trichloroethene:Glutathione S-(1,2-Dichlorovinyl)Transferase (EC 2.5.1.18), encoded by sas:SAS0873.
- GSH + 2-(S-Glutathionyl)acetyl chloride <-> 2-(S-Glutathionyl)acetyl glutathione + H+ + Cl- in the cytosol. 2-(S-Glutathionyl)Acetyl-Chloride:Glutathione 2-(S-Glutathionyl)Acetyltransferase (EC 2.5.1.18), encoded by sas:SAS0873.
- Chloroacetyl chloride + GSH <-> S-(2-Chloroacetyl)glutathione + H+ + Cl- in the cytosol. Chloroacetyl-Chloride:Glutathione S-Chloroacetyltransferase (EC 2.5.1.18), encoded by sas:SAS0873.
- 1-Nitronaphthalene-5,6-oxide + GSH <-> 1-Nitro-5-hydroxy-6-glutathionyl-5,6-dihydronaphthalene in the cytosol. 1-Nitro-5-Hydroxy-6-Glutathionyl-5,6-Dihydronaphthalene Glutathione-Lyase (Epoxide-Forming) (EC 2.5.1.18), encoded by sas:SAS0873.
- 1-Nitronaphthalene-7,8-oxide + GSH <-> 1-Nitro-7-hydroxy-8-glutathionyl-7,8-dihydronaphthalene in the cytosol. 1-Nitro-7-Hydroxy-8-Glutathionyl-7,8-Dihydronaphthalene Glutathione-Lyase (Epoxide-Forming) (EC 2.5.1.18), encoded by sas:SAS0873.
- Bromobenzene-2,3-oxide + GSH <-> 2,3-Dihydro-2-S-glutathionyl-3-hydroxy bromobenzene in the cytosol. 2,3-Dihydro-2-S-Glutathionyl-3-Hydroxy Bromobenzene Glutathione-Lyase (Epoxide-Forming) (EC 2.5.1.18), encoded by sas:SAS0873.
- Benzo[a]pyrene-cis-7,8-dihydrodiol + GSH <-> 7,8-Dihydro-7-hydroxy-8-S-glutathionyl-benzo[a]pyrene + H2O in the cytosol. 7,8-dihydro-7-hydroxy-8-S-glutathionyl-benzo[a]pyrene hydrolase (EC 2.5.1.18), encoded by sas:SAS0873.
- (1S,2R)-Naphthalene epoxide + GSH <-> (1S)-Hydroxy-(2S)-glutathionyl-1,2-dihydronaphthalene in the cytosol. (1S)-Hydroxy-(2S)-Glutathionyl-1,2-Dihydronaphthalene Glutathione-Lyase (Epoxide-Forming) (EC 2.5.1.18), encoded by sas:SAS0873.
- 2,2-Dichloroacetaldehyde + GSH <-> S-(2,2-Dichloro-1-hydroxy)ethyl glutathione in the cytosol. S-(2,2-Dichloro-1-Hydroxy)Ethyl-Glutathione 2,2-Dichloroacetaldehyde-Lyase (Glutathione-Forming) (EC 2.5.1.18), encoded by sas:SAS0873.
- Benzo[a]pyrene-4,5-oxide + GSH <-> 4,5-Dihydro-4-hydroxy-5-S-glutathionyl-benzo[a]pyrene in the cytosol. 4,5-Dihydro-4-Hydroxy-5-S-Glutathionyl-Benzo[A]Pyrene Glutathione-Lyase (Epoxide-Forming) (EC 2.5.1.18), encoded by sas:SAS0873.
- 2-Bromoacetaldehyde + GSH <-> HBr + S-(Formylmethyl)glutathione + H+ in the cytosol. 2-Bromoacetaldehyde:Glutathione S-(Formylmethyl)Transferase (EC 2.5.1.18), encoded by sas:SAS0873.
- 1,2-Dibromoethane + GSH <-> Glutathione episulfonium ion + H+ + 2 HBr in the cytosol. 1,2-Dibromoethane:Glutathione Ethylenetransferase (EC 2.5.1.18), encoded by sas:SAS0873.
- GSH + (1S,2R)-Naphthalene epoxide <-> (1R)-Glutathionyl-(2R)-hydroxy-1,2-dihydronaphthalene in the cytosol. (1R)-Glutathionyl-(2R)-Hydroxy-1,2-Dihydronaphthalene Glutathione-Lyase (Epoxide-Forming) (EC 2.5.1.18), encoded by sas:SAS0873.
- Bromobenzene-3,4-oxide + GSH <-> 3,4-Dihydro-3-hydroxy-4-S-glutathionyl bromobenzene in the cytosol. 3,4-Dihydro-3-Hydroxy-4-S-Glutathionyl Bromobenzene Glutathione-Lyase (Epoxide-Forming) (EC 2.5.1.18), encoded by sas:SAS0873.
- GSH + 1-Nitronaphthalene-5,6-oxide <-> 1-Nitro-5-glutathionyl-6-hydroxy-5,6-dihydronaphthalene in the cytosol. 1-Nitro-5-Glutathionyl-6-Hydroxy-5,6-Dihydronaphthalene Glutathione-Lyase (Epoxide-Forming) (EC 2.5.1.18), encoded by sas:SAS0873.
- (1R,2S)-Naphthalene epoxide + GSH <-> (1R)-Hydroxy-(2R)-glutathionyl-1,2-dihydronaphthalene in the cytosol. (1R)-Hydroxy-(2R)-Glutathionyl-1,2-Dihydronaphthalene Glutathione-Lyase (Epoxide-Forming) (EC 2.5.1.18), encoded by sas:SAS0873.
- GSH + 1-Nitronaphthalene-7,8-oxide <-> 1-Nitro-7-glutathionyl-8-hydroxy-7,8-dihydronaphthalene in the cytosol. 1-Nitro-7-Glutathionyl-8-Hydroxy-7,8-Dihydronaphthalene Glutathione-Lyase (Epoxide-Forming) (EC 2.5.1.18), encoded by sas:SAS0873.

Subsystem: Metabolism of xenobiotics by cytochrome P450